# Nucleotide metabolism - Methylomonas methanica
KEGG pathway mmt01232
Organism: Methylomonas methanica (Prokaryotes > Bacteria > other Gammaproteobacteria > Methylomonas)
Derived from the reference map by orthology, which does not show that the pathway is active here.
Class: Pathway map

Deoxyribonucleotide biosynthesis, ADP/GDP/CDP/UDP => dATP/dGTP/dCTP/dUTP (module M00053, complete in this genome)
Step 1: ADP => dADP. dADP + Thioredoxin disulfide + H2O <=> Thioredoxin + ADP (R02017, EC 1.17.4.1). Catalysed by ribonucleoside-diphosphate reductase alpha chain: Metme_2691, Metme_3119; ribonucleoside-diphosphate reductase beta chain: Metme_3120.
Step 2: dADP <=> dATP. ATP + dADP <=> ADP + dATP (R01137, EC 2.7.4.6). Catalysed by nucleoside-diphosphate kinase: Metme_3940.
Step 3: New starting compound: GDP => dGDP. dGDP + Thioredoxin disulfide + H2O <=> GDP + Thioredoxin (R02019, EC 1.17.4.1). Catalysed by ribonucleoside-diphosphate reductase alpha chain: Metme_2691, Metme_3119; ribonucleoside-diphosphate reductase beta chain: Metme_3120.
Step 4: dGDP <=> dGTP. ATP + dGDP <=> ADP + dGTP (R01857, EC 2.7.4.6). Catalysed by nucleoside-diphosphate kinase: Metme_3940.
Step 5: New starting compound: CDP => dCDP. dCDP + Thioredoxin disulfide + H2O <=> Thioredoxin + CDP (R02024, EC 1.17.4.1). Catalysed by ribonucleoside-diphosphate reductase alpha chain: Metme_2691, Metme_3119; ribonucleoside-diphosphate reductase beta chain: Metme_3120.
Step 6: dCDP <=> dCTP. ATP + dCDP <=> ADP + dCTP (R02326, EC 2.7.4.6). Catalysed by nucleoside-diphosphate kinase: Metme_3940.
Step 7: New starting compound: UDP <=> dUDP. dUDP + Thioredoxin disulfide + H2O <=> Thioredoxin + UDP (R02018, EC 1.17.4.1). Catalysed by ribonucleoside-diphosphate reductase alpha chain: Metme_2691, Metme_3119; ribonucleoside-diphosphate reductase beta chain: Metme_3120.
Step 8: dUDP <=> dUTP. ATP + dUDP <=> ADP + dUTP (R02331, EC 2.7.4.6). Catalysed by nucleoside-diphosphate kinase: Metme_3940.

Pyrimidine deoxyribonucleotide biosynthesis, UDP => dTTP (module M00938, complete in this genome)
Step 1: UDP <=> dUDP. Reaction R02018 (Metme_2691, Metme_3119, Metme_3120), as in step 7 of module M00053.
Step 2: dUDP <=> dUTP. Reaction R02331 (Metme_3940), as in step 8 of module M00053.
Step 3: dUTP => dUMP. dUTP + H2O <=> dUMP + Diphosphate (R02100, EC 3.6.1.23). Catalysed by dUTP diphosphatase: Metme_3324.
Step 4: dUMP => dTMP. dUMP + 5,10-Methylenetetrahydrofolate <=> Dihydrofolate + dTMP (R02101, EC 2.1.1.45). Catalysed by thymidylate synthase: Metme_4430. Alternatively: 5,10-Methylenetetrahydrofolate + dUMP + NADPH + H+ <=> Tetrahydrofolate + dTMP + NADP+ (R06613, EC 2.1.1.148). Catalysed by thymidylate synthase (FAD): Metme_0048.
Step 5: dTMP => dTDP. ATP + dTMP <=> ADP + dTDP (R02094, EC 2.7.4.9). Catalysed by dTMP kinase: Metme_3487.
Step 6: dTDP <=> dTTP. ATP + dTDP <=> ADP + dTTP (R02093, EC 2.7.4.6). Catalysed by nucleoside-diphosphate kinase: Metme_3940.

Guanine ribonucleotide biosynthesis, IMP => GDP,GTP (module M00050, complete in this genome)
Step 1: IMP => Xanthosine 5'-phosphate. IMP + NAD+ + H2O <=> Xanthosine 5'-phosphate + NADH + H+ (R01130, EC 1.1.1.205). Catalysed by IMP dehydrogenase: Metme_0402.
Step 2: Xanthosine 5'-phosphate => GMP. ATP + Xanthosine 5'-phosphate + Ammonia <=> AMP + Diphosphate + GMP (R01230, EC 6.3.5.2). Catalysed by GMP synthase (glutamine-hydrolysing): Metme_0404. Alternatively: ATP + Xanthosine 5'-phosphate + L-Glutamine + H2O <=> AMP + Diphosphate + GMP + L-Glutamate (R01231, EC 6.3.5.2). Catalysed by GMP synthase (glutamine-hydrolysing): Metme_0404.
Step 3: GMP <=> GDP. ATP + GMP <=> ADP + GDP (R00332, EC 2.7.4.8). Catalysed by guanylate kinase: Metme_4614.
Step 4: GDP <=> GTP. ATP + GDP <=> ADP + GTP (R00330, EC 2.7.4.6). Catalysed by nucleoside-diphosphate kinase: Metme_3940.

Pyrimidine ribonucleotide biosynthesis, UMP => UDP/UTP,CDP/CTP (module M00052, complete in this genome)
Step 1: UMP <=> UDP. ATP + UMP <=> ADP + UDP (R00158, EC 2.7.4.22). Catalysed by uridylate kinase: Metme_1636.
Step 2: UDP <=> UTP. ATP + UDP <=> ADP + UTP (R00156, EC 2.7.4.6). Catalysed by nucleoside-diphosphate kinase: Metme_3940.
Step 3: UTP => CTP. ATP + UTP + Ammonia <=> ADP + Orthophosphate + CTP (R00571, EC 6.3.4.2). Catalysed by CTP synthase: Metme_3407. Alternatively: ATP + UTP + L-Glutamine + H2O <=> ADP + Orthophosphate + CTP + L-Glutamate (R00573, EC 6.3.4.2). Catalysed by CTP synthase: Metme_3407.
Step 4: CTP <=> CDP. ATP + CDP <=> ADP + CTP (R00570, EC 2.7.4.6). Catalysed by nucleoside-diphosphate kinase: Metme_3940.

Adenine ribonucleotide biosynthesis, IMP => ADP,ATP (module M00049, complete in this genome)
Step 1: IMP => N6-(1,2-Dicarboxyethyl)-AMP. GTP + IMP + L-Aspartate <=> GDP + Orthophosphate + N6-(1,2-Dicarboxyethyl)-AMP (R01135, EC 6.3.4.4). Catalysed by adenylosuccinate synthase: Metme_2840.
Step 2: N6-(1,2-Dicarboxyethyl)-AMP => AMP. N6-(1,2-Dicarboxyethyl)-AMP <=> Fumarate + AMP (R01083, EC 4.3.2.2). Catalysed by adenylosuccinate lyase: Metme_3053.
Step 3: AMP <=> ADP. ATP + AMP <=> 2 ADP (R00127, EC 2.7.4.3). Catalysed by adenylate kinase: Metme_4019.
Step 4: ADP <=> ATP. ATP + NDP <=> ADP + Nucleoside triphosphate (R00331, EC 2.7.4.6). Catalysed by nucleoside-diphosphate kinase: Metme_3940.

Adenine ribonucleotide degradation, AMP => Urate (module M00958, partly present)
Step 1: AMP => IMP. Reaction R00181. No gene is listed for this step.
Step 2: IMP => Inosine. IMP + H2O <=> Inosine + Orthophosphate (R01126, EC 3.1.3.5, 3.1.3.-). Catalysed by 5'-nucleotidase: Metme_1647, Metme_4298; 5'/3'-nucleotidase: Metme_4028; GMP/IMP 5'-nucleotidase: Metme_4337.
Step 3: From the substrate of step 1: AMP => Adenosine. AMP + H2O <=> Adenosine + Orthophosphate (R00183, EC 3.1.3.5). Catalysed by 5'-nucleotidase: Metme_1647, Metme_4298; 5'/3'-nucleotidase: Metme_4028.
Step 4: Adenosine => Inosine. Adenosine + H2O <=> Inosine + Ammonia (R01560, EC 3.5.4.4). Catalysed by purine-nucleoside/S-methyl-5'-thioadenosine phosphorylase / adenosine deaminase: Metme_4424.
Step 5: Inosine <=> Hypoxanthine. Inosine + Orthophosphate <=> Hypoxanthine + alpha-D-Ribose 1-phosphate (R01863, EC 2.4.2.1). Catalysed by purine-nucleoside/S-methyl-5'-thioadenosine phosphorylase / adenosine deaminase: Metme_4424; purine/pyrimidine-nucleoside phosphorylase: Metme_2595.
Step 6: Hypoxanthine => Xanthine. Reaction R01768 or R01769. No gene is listed for this step.
Step 7: Xanthine => Urate. Reaction R02103 or R02107. No gene is listed for this step.

Guanine ribonucleotide degradation, GMP => Urate (module M00959, partly present)
Step 1: GMP => Guanosine. GMP + H2O <=> Guanosine + Orthophosphate (R01227, EC 3.1.3.5, 3.1.3.-). Catalysed by 5'-nucleotidase: Metme_1647, Metme_4298; 5'/3'-nucleotidase: Metme_4028; GMP/IMP 5'-nucleotidase: Metme_4337.
Step 2: Guanosine <=> Guanine. Guanosine + Orthophosphate <=> Guanine + alpha-D-Ribose 1-phosphate (R02147, EC 2.4.2.1). Catalysed by purine-nucleoside/S-methyl-5'-thioadenosine phosphorylase / adenosine deaminase: Metme_4424; purine/pyrimidine-nucleoside phosphorylase: Metme_2595.
Step 3: Guanine => Xanthine. Guanine + H2O <=> Xanthine + Ammonia (R01676, EC 3.5.4.3). Catalysed by guanine deaminase: Metme_0887.
Step 4: Xanthine => Urate. Reaction R02103 or R02107. No gene is listed for this step.

Further reactions
Adenine <=> AMP. AMP + Diphosphate <=> Adenine + 5-Phospho-alpha-D-ribose 1-diphosphate (R00190, EC 2.4.2.7). Catalysed by adenine phosphoribosyltransferase: Metme_3469.
Hypoxanthine => IMP. IMP + Diphosphate <=> Hypoxanthine + 5-Phospho-alpha-D-ribose 1-diphosphate (R01132, EC 2.4.2.8). Catalysed by hypoxanthine phosphoribosyltransferase: Metme_2294.
dGMP => Deoxyguanosine. dGMP + H2O <=> Deoxyguanosine + Orthophosphate (R01968, EC 3.1.3.5, 3.1.3.89). Catalysed by 5'-nucleotidase: Metme_1647, Metme_4298; 5'/3'-nucleotidase: Metme_4028; 5'-deoxynucleotidase: Metme_1803.
Guanine => GMP. GMP + Diphosphate <=> Guanine + 5-Phospho-alpha-D-ribose 1-diphosphate (R01229, EC 2.4.2.8). Catalysed by hypoxanthine phosphoribosyltransferase: Metme_2294.
dGMP <=> dGDP. ATP + dGMP <=> ADP + dGDP (R02090, EC 2.7.4.8). Catalysed by guanylate kinase: Metme_4614.
Cytosine => Uracil. Cytosine + H2O <=> Uracil + Ammonia (R00974, EC 3.5.4.1). Catalysed by cytosine/creatinine deaminase: Metme_4594.
Uracil => UMP. UMP + Diphosphate <=> Uracil + 5-Phospho-alpha-D-ribose 1-diphosphate (R00966, EC 2.4.2.9). Catalysed by pyrimidine operon attenuation protein / uracil phosphoribosyltransferase: Metme_0118.
UMP => Uridine. UMP + H2O <=> Uridine + Orthophosphate (R00963, EC 3.1.3.5). Catalysed by 5'-nucleotidase: Metme_1647, Metme_4298; 5'/3'-nucleotidase: Metme_4028.
Uridine <=> Uracil. Uridine + Orthophosphate <=> Uracil + alpha-D-Ribose 1-phosphate (R01876, EC 2.4.2.2). Catalysed by purine/pyrimidine-nucleoside phosphorylase: Metme_2595.
CMP => Cytidine. CMP + H2O <=> Cytidine + Orthophosphate (R00511, EC 3.1.3.5). Catalysed by 5'-nucleotidase: Metme_1647, Metme_4298; 5'/3'-nucleotidase: Metme_4028.
CMP <=> CDP. ATP + CMP <=> ADP + CDP (R00512, EC 2.7.4.25). Catalysed by CMP/dCMP kinase: Metme_1882.
Cytidine => Uridine. Cytidine + H2O <=> Uridine + Ammonia (R01878, EC 3.5.4.5). Catalysed by cytidine deaminase: Metme_0072.
Cytidine <=> Cytosine. Cytidine + Orthophosphate <=> Cytosine + alpha-D-Ribose 1-phosphate (R02296, EC 2.4.2.2). Catalysed by purine/pyrimidine-nucleoside phosphorylase: Metme_2595.
dUMP => dUDP. ATP + dUMP <=> ADP + dUDP (R02098, EC 2.7.4.9). Catalysed by dTMP kinase: Metme_3487.
dUMP => Deoxyuridine. dUMP + H2O <=> Deoxyuridine + Orthophosphate (R02102, EC 3.1.3.5, 3.1.3.89). Catalysed by 5'-nucleotidase: Metme_1647, Metme_4298; 5'/3'-nucleotidase: Metme_4028; 5'-deoxynucleotidase: Metme_1803.
dCMP => Deoxycytidine. dCMP + H2O <=> Deoxycytidine + Orthophosphate (R01664, EC 3.1.3.5, 3.1.3.89). Catalysed by 5'-nucleotidase: Metme_1647, Metme_4298; 5'/3'-nucleotidase: Metme_4028; 5'-deoxynucleotidase: Metme_1803.
dCMP <=> dCDP. ATP + dCMP <=> ADP + dCDP (R01665, EC 2.7.4.25). Catalysed by CMP/dCMP kinase: Metme_1882.
Deoxycytidine => Deoxyuridine. Deoxycytidine + H2O <=> Deoxyuridine + Ammonia (R02485, EC 3.5.4.5). Catalysed by cytidine deaminase: Metme_0072.
dCTP => dUTP. dCTP + H2O <=> dUTP + Ammonia (R02325, EC 3.5.4.13). Catalysed by dCTP deaminase: Metme_0047, Metme_4377.
dTMP => Thymidine. dTMP + H2O <=> Thymidine + Orthophosphate (R01569, EC 3.1.3.5, 3.1.3.89). Catalysed by 5'-nucleotidase: Metme_1647, Metme_4298; 5'/3'-nucleotidase: Metme_4028; 5'-deoxynucleotidase: Metme_1803.
Thymidine <=> Thymine. Thymidine + Orthophosphate <=> Thymine + 2-Deoxy-D-ribose 1-phosphate (R01570, EC 2.4.2.2). Catalysed by purine/pyrimidine-nucleoside phosphorylase: Metme_2595.
dTTP => dTMP. dTTP + H2O <=> dTMP + Diphosphate (R11323, EC 3.6.1.9, 3.6.1.-). Catalysed by nucleoside triphosphate diphosphatase: Metme_1840; nucleoside triphosphate pyrophosphatase: Metme_0529.
Adenosine <=> AMP. ATP + Adenosine <=> ADP + AMP (R00185, EC 2.7.1.20). Catalysed by adenosine kinase: Metme_1839.
Adenosine <=> Adenine. Adenosine + Orthophosphate <=> Adenine + alpha-D-Ribose 1-phosphate (R01561, EC 2.4.2.1). Catalysed by purine-nucleoside/S-methyl-5'-thioadenosine phosphorylase / adenosine deaminase: Metme_4424; purine/pyrimidine-nucleoside phosphorylase: Metme_2595.
Xanthine => Xanthosine 5'-phosphate. Xanthosine 5'-phosphate + Diphosphate <=> Xanthine + 5-Phospho-alpha-D-ribose 1-diphosphate (R02142, EC 2.4.2.8). Catalysed by hypoxanthine phosphoribosyltransferase: Metme_2294.
Xanthosine 5'-phosphate => Xanthosine. Xanthosine 5'-phosphate + H2O <=> Xanthosine + Orthophosphate (R02719, EC 3.1.3.5). Catalysed by 5'-nucleotidase: Metme_1647, Metme_4298; 5'/3'-nucleotidase: Metme_4028.
Xanthosine <=> Xanthine. Xanthosine + Orthophosphate <=> Xanthine + alpha-D-Ribose 1-phosphate (R02297, EC 2.4.2.1). Catalysed by purine/pyrimidine-nucleoside phosphorylase: Metme_2595.
ATP => AMP. ATP + H2O <=> AMP + Diphosphate (R00087, EC 3.6.1.9). Catalysed by nucleoside triphosphate diphosphatase: Metme_1840.
GTP => GMP. GTP + H2O <=> GMP + Diphosphate (R00426, EC 3.6.1.9). Catalysed by nucleoside triphosphate diphosphatase: Metme_1840.
UTP => UMP. UTP + H2O <=> UMP + Diphosphate (R00662, EC 3.6.1.9, 3.6.1.-). Catalysed by nucleoside triphosphate diphosphatase: Metme_1840; nucleoside triphosphate pyrophosphatase: Metme_0529; UTP pyrophosphatase: Metme_3170.
CTP => CMP. CTP + H2O <=> CMP + Diphosphate (R00515, EC 3.6.1.9, 3.6.1.-). Catalysed by nucleoside triphosphate diphosphatase: Metme_1840; nucleoside triphosphate pyrophosphatase: Metme_0529.
XTP => Xanthosine 5'-phosphate. XTP + H2O <=> Xanthosine 5'-phosphate + Diphosphate (R02720, EC 3.6.1.66). Catalysed by XTP/dITP diphosphohydrolase: Metme_4372.
dIDP <=> dITP. ATP + dIDP <=> ADP + dITP (R03530, EC 2.7.4.6). Catalysed by nucleoside-diphosphate kinase: Metme_3940.
dITP => 2'-Deoxyinosine 5'-phosphate. dITP + H2O <=> 2'-Deoxyinosine 5'-phosphate + Diphosphate (R03531, EC 3.6.1.66). Catalysed by XTP/dITP diphosphohydrolase: Metme_4372.
2'-Deoxyinosine 5'-phosphate => Deoxyinosine. 2'-Deoxyinosine 5'-phosphate + H2O <=> Deoxyinosine + Orthophosphate (R12958, EC 3.1.3.5, 3.1.3.89). Catalysed by 5'-nucleotidase: Metme_1647, Metme_4298; 5'/3'-nucleotidase: Metme_4028; 5'-deoxynucleotidase: Metme_1803.
IDP <=> ITP. ATP + IDP <=> ADP + ITP (R00722, EC 2.7.4.6). Catalysed by nucleoside-diphosphate kinase: Metme_3940.
dAMP <=> dADP. ATP + dAMP <=> ADP + dADP (R01547, EC 2.7.4.3). Catalysed by adenylate kinase: Metme_4019.
dAMP => Deoxyadenosine. dAMP + H2O <=> Deoxyadenosine + Orthophosphate (R02088, EC 3.1.3.5, 3.1.3.89). Catalysed by 5'-nucleotidase: Metme_1647, Metme_4298; 5'/3'-nucleotidase: Metme_4028; 5'-deoxynucleotidase: Metme_1803.

Modules complete in this genome
Adenine ribonucleotide biosynthesis, IMP => ADP,ATP (M00049)
Guanine ribonucleotide biosynthesis, IMP => GDP,GTP (M00050)
Pyrimidine ribonucleotide biosynthesis, UMP => UDP/UTP,CDP/CTP (M00052)
Deoxyribonucleotide biosynthesis, ADP/GDP/CDP/UDP => dATP/dGTP/dCTP/dUTP (M00053)
Pyrimidine deoxyribonucleotide biosynthesis, UDP => dTTP (M00938)
